One subsystem of 100134.0 (lanl/friendlyNets), a genome-scale metabolic model of Anaerocolumna xylanovorans: 4 reactions and 12 genes.
The model file names no subsystems; reactions are grouped by the subsystem or pathway that their identifiers have in BiGG, VMH, KEGG or MetaCyc, so a group may be only a fragment of its pathway.

- Butyryl-CoA + Acetate ⇌ Butyrate + Acetyl-CoA in the cytosol. Butanoyl-CoA:acetate CoA-transferase (EC 2.8.3.8), encoded by SHO53320.1.
- Butanal + NADH + H+ ⇌ n-Butanol + NAD in the cytosol. rxn02527 (EC 1.1.1.-), encoded by SHO52292.1 or SHO53326.1 or SHO42843.1.
- D-Malate + NAD → NADH + CO2 + Pyruvate in the cytosol. (R)-Malate:NAD+ oxidoreductase (decarboxylating) (EC 1.1.1.83), encoded by SHO54231.1.
- ATP + CoA + Acetoacetate → PPi + AMP + H+ + Acetoacetyl-CoA in the cytosol. Acetoacetate:CoA ligase (AMP-forming) (EC 6.2.1.16), encoded by SHO50967.1 or SHO53544.1 or SHO53567.1 or SHO53319.1 or SHO48380.1 or SHO53584.1 or SHO52613.1.

Subsystem: Butanoate metabolism